Biosynthesis of siderophore group nonribosomal peptides - Labrenzia sp. CP4
KEGG pathway lap01053
Organism: Labrenzia sp. CP4 (Prokaryotes > Bacteria > Alphaproteobacteria > Labrenzia)
Projected from a reference pathway through KEGG orthologs, so not all of it need apply to this organism.
Only part of this genome's gene assignments is listed here.
Class: Metabolism > Metabolism of terpenoids and polyketides

[Reactions]
  Isochorismate => Salicylate. Isochorismate <=> Salicylate + Pyruvate (R06602, EC 4.2.99.21). Catalysed by isochorismate pyruvate lyase: ACP90_22650.
